A KEGG organism pathway
Organism: Zobellella sp. An-6 (Prokaryotes > Bacteria > other Gammaproteobacteria > Aeromonadales)
Genes are placed on KEGG's reference pathway by orthology. The organism may not use every step.
Only part of this genome's gene assignments is listed here.

Genes
  secG (ACT7DK_06155): preprotein translocase subunit SecG [K03075]

The pathway described above: Bacterial secretion system - Zobellella sp. An-6
KEGG pathway zon03070
Class: Environmental Information Processing > Membrane transport
